4-oxopentanoate degradation in an organism or community that the file does not name
Subsystem of filtered-Reactions.tbl (DriesClose/Validation-PaRMMoSaHN), a genome-scale metabolic model of an organism or community that the file does not name. It holds 28 reactions and 5 genes.

1. Succinyl-CoA:acetyl-CoA C-acyltransferase, EC 2.3.1.9, 2.3.1.16
   CoA + 3-Oxoadipyl-CoA → Acetyl-CoA + Succinyl-CoA  (cytosol)
   Genes: OCPOBL_18985

2. acetyl-CoA:propanoyl-CoA 2-C-acetyltransferase, EC 2.3.1.9, 2.3.1.16
   Acetyl-CoA + Propionyl-CoA ⇌ CoA + 2-Methylacetoacetyl-CoA  (cytosol)
   Genes: OCPOBL_18985

3. butanoyl-CoA:acetyl-CoA C-butanoyltransferase, EC 2.3.1.9, 2.3.1.16
   Acetyl-CoA + Butyryl-CoA ⇌ CoA + 3-Oxohexanoyl-CoA  (cytosol)
   Genes: OCPOBL_18985

4. (3R)-3-Hydroxyacyl-CoA:NADP+ oxidoreductase, EC 1.1.1.36
   H+ + NADPH + 3-Oxohexanoyl-CoA ⇌ NADP + (R)-Hydroxyhexanoyl-CoA  (cytosol)
   Genes: OCPOBL_03325 or OCPOBL_21570 or OCPOBL_27160

5. Octanoyl-CoA:acetyl-CoA C-acyltransferase, EC 2.3.1.9, 2.3.1.16
   Acetyl-CoA + Octanoyl-CoA ⇌ CoA + 3-Oxodecanoyl-CoA  (cytosol)
   Genes: OCPOBL_18985

6. (3R)-3-Hydroxyacyl-CoA:NADP+ oxidoreductase, EC 1.1.1.36
   H+ + NADPH + 3-Oxodecanoyl-CoA ⇌ NADP + (R)-Hydroxydecanoyl-CoA  (cytosol)
   Genes: OCPOBL_03325 or OCPOBL_21570 or OCPOBL_27160

7. myristoyl-CoA:acetylCoA C-myristoyltransferase, EC 2.3.1.9, 2.3.1.16
   Acetyl-CoA + Myristoyl-CoA ⇌ CoA + 3-Oxopalmitoyl-CoA  (cytosol)
   Genes: OCPOBL_18985

8. Decanoyl-CoA:acetyl-CoA C-acyltransferase, EC 2.3.1.9, 2.3.1.16
   Acetyl-CoA + Decanoyl-CoA ⇌ CoA + 3-Oxododecanoyl-CoA  (cytosol)
   Genes: OCPOBL_18985

9. (R)-Hydroxyacyl-CoA:NADP oxidoreductase, EC 1.1.1.36
   H+ + NADPH + 3-Oxododecanoyl-CoA ⇌ NADP + (R)-3-Hydroxydodecanoyl-CoA  (cytosol)
   Genes: OCPOBL_03325 or OCPOBL_21570 or OCPOBL_27160

10. Hexanoyl-CoA:acetyl-CoA C-acyltransferase, EC 2.3.1.9, 2.3.1.16
   Acetyl-CoA + Hexanoyl-CoA ⇌ CoA + 3-Oxooctanoyl-CoA  (cytosol)
   Genes: OCPOBL_18985

11. (3R)-3-Hydroxyacyl-CoA:NADP+ oxidoreductase, EC 1.1.1.36
   H+ + NADPH + 3-Oxooctanoyl-CoA ⇌ NADP + (R)-Hydroxyoctanoyl-CoA  (cytosol)
   Genes: OCPOBL_03325 or OCPOBL_21570 or OCPOBL_27160

12. rxn03796, EC 2.3.1.9, 2.3.1.16
   CoA + Benzoyl acetyl-CoA ⇌ H+ + Acetyl-CoA + Benzoyl-CoA  (cytosol)
   Genes: OCPOBL_18985

13. Acyl-CoA:acetyl-CoA C-acyltransferase, EC 2.3.1.9, 2.3.1.16
   Acetyl-CoA + Acyl-CoA ⇌ CoA + 3-Oxoacyl-CoA  (cytosol)
   Genes: OCPOBL_18985

14. (3R)-3-Hydroxyacyl-CoA:NADP+ oxidoreductase, EC 1.1.1.36
   NADP + (R)-3-Hydroxyacyl-CoA ⇌ H+ + NADPH + 3-Oxoacyl-CoA  (cytosol)
   Genes: OCPOBL_03325 or OCPOBL_21570 or OCPOBL_27160

15. Lauroyl-CoA:acetyl-CoA C-acyltransferase, EC 2.3.1.9, 2.3.1.16
   Acetyl-CoA + Lauroyl-CoA ⇌ CoA + 3-Oxotetradecanoyl-CoA  (cytosol)
   Genes: OCPOBL_18985

16. (3R)-3-Hydroxyacyl-CoA:NADP+ oxidoreductase, EC 1.1.1.36
   H+ + NADPH + 3-Oxotetradecanoyl-CoA ⇌ NADP + (R)-3-hydroxytetradecanoyl-coa  (cytosol)
   Genes: OCPOBL_03325 or OCPOBL_21570 or OCPOBL_27160

17. rxn07681, EC 2.3.1.9, 2.3.1.16
   Acetyl-CoA + OPC6-CoA ⇌ CoA + 3-Oxo-OPC8-CoA  (cytosol)
   Genes: OCPOBL_18985

18. rxn07685, EC 2.3.1.9, 2.3.1.16
   Acetyl-CoA + OPC4-CoA ⇌ CoA + 3-Oxo-OPC6-CoA  (cytosol)
   Genes: OCPOBL_18985

19. rxn07689, EC 2.3.1.9, 2.3.1.16
   Acetyl-CoA + (+)-7-Isojasmonic acid CoA ⇌ CoA + 3-Oxo-OPC4-CoA  (cytosol)
   Genes: OCPOBL_18985

20. rxn07727, EC 2.3.1.9, 2.3.1.16
   Acetyl-CoA + (4Z,7Z,10Z,13Z,16Z,19Z)-Docosahexaenoyl-CoA ⇌ CoA + (6Z,9Z,12Z,15Z,18Z,21Z)-3-Oxotetracosahexa-6,9,12,15,18,21-enoyl-CoA  (cytosol)
   Genes: OCPOBL_18985

21. rxn07743, EC 2.3.1.9, 2.3.1.16
   Acetyl-CoA + (4Z,7Z,10Z,13Z,16Z)-Docosapentaenoyl-CoA ⇌ CoA + (6Z,9Z,12Z,15Z,18Z)-3-Oxotetracosapenta-6,9,12,15,18-enoyl-CoA  (cytosol)
   Genes: OCPOBL_18985

22. 7-methyl-3-oxo-6-octenoyl-CoA:acetyl-CoA C-acyltransferase, EC 2.3.1.9, 2.3.1.16
   CoA + 7-Methyl-3-oxo-6-octenoyl-CoA ⇌ Acetyl-CoA + 5-Methylhex-4-enoyl-CoA  (cytosol)
   Genes: OCPOBL_18985

23. 3-methylcrotonyl-CoA:acetyl-CoA C-acyltransferase, EC 2.3.1.9, 2.3.1.16
   CoA + 5-Methyl-3-oxo-4-hexenoyl-CoA ⇌ H+ + Acetyl-CoA + Dimethylacryloyl-CoA  (cytosol)
   Genes: OCPOBL_18985

24. acetyl-CoA C-acyltransferase, putative / 3-ketoacyl-CoA thiolase, putative, EC 2.3.1.9, 2.3.1.16
   CoA + 3alpha,7alpha-Dihydroxy-5beta-24-oxocholestanoyl-CoA → Propionyl-CoA + Chenodeoxyglycocholoyl-CoA  (cytosol)
   Genes: OCPOBL_18985

25. 3-ketoacyl-CoA thiolase, EC 2.3.1.9, 2.3.1.16
   CoA + 3-Oxostearoyl-CoA → H+ + Acetyl-CoA + Palmitoyl-CoA  (cytosol)
   Genes: OCPOBL_18985

26. 3_Hydroxybutyryl_CoA_reductase, EC 1.1.1.36
   NAD + M_3_Hydroxybutyryl_CoA ⇌ 2 H+ + NADH + Acetoacetyl-CoA  (cytosol)
   Genes: OCPOBL_03325 or OCPOBL_21570 or OCPOBL_27160

27. (R)-3-Hydroxybutanoyl-CoA:NADP+ oxidoreductase, EC 1.1.1.36
   H+ + NADPH + Acetoacetyl-CoA → NADP + (R)-3-Hydroxybutanoyl-CoA  (cytosol)
   Genes: OCPOBL_03325 or OCPOBL_21570 or OCPOBL_27160

28. (S)-3-Hydroxybutanoyl-CoA:NADP+ oxidoreductase, EC 1.1.1.157
   2 H+ + NADPH + Acetoacetyl-CoA → NADP + 3-Hydroxybutanoyl-CoA  (cytosol)
   Genes: OCPOBL_03325 or OCPOBL_18975 or OCPOBL_21570 or OCPOBL_27160

Genes: OCPOBL_18985, OCPOBL_03325, OCPOBL_21570, OCPOBL_27160, OCPOBL_18975